Sulfur cycle - Tomitella fengzijianii
KEGG pathway toy01320
Organism: Tomitella fengzijianii (Prokaryotes > Bacteria > Actinomycetota > Tomitella)
The steps and any description are KEGG's general ones. This genome's genes are matched to them by orthology.
Class: Pathway map

## Assimilatory sulfate reduction, sulfate => H2S (module M00176, complete in this genome)
Step 1: Sulfate => Adenylyl sulfate. ATP + Sulfate <=> Diphosphate + Adenylyl sulfate (R00529, EC 2.7.7.4). Catalysed by bifunctional enzyme CysN/CysC: cysN (FO059_00650); sulfate adenylyltransferase subunit 1: FO059_12730; sulfate adenylyltransferase subunit 2: cysD (FO059_00645), FO059_12725.
Step 2: Adenylyl sulfate => 3'-Phosphoadenylyl sulfate. ATP + Adenylyl sulfate <=> ADP + 3'-Phosphoadenylyl sulfate (R00509, EC 2.7.1.25). Catalysed by bifunctional enzyme CysN/CysC: cysN.
Step 3: 3'-Phosphoadenylyl sulfate => Sulfite. Thioredoxin + 3'-Phosphoadenylyl sulfate <=> Thioredoxin disulfide + Sulfite + Adenosine 3',5'-bisphosphate (R02021, EC 1.8.4.8). Catalysed by phosphoadenosine phosphosulfate reductase: FO059_12720.
Step 4: Sulfite => Hydrogen sulfide. Hydrogen sulfide + 6 Oxidized ferredoxin + 3 H2O <=> Sulfite + 6 Reduced ferredoxin + 6 H+ (R00859, EC 1.8.7.1). Catalysed by sulfite reductase (ferredoxin): FO059_12715.

## Modules complete in this genome
  Cysteine biosynthesis, serine => cysteine (M00021)
  Assimilatory sulfate reduction, sulfate => H2S (M00176)
